Cardiolipin Biosynthesis CL(14:1(11Z)/18:0/18:0/20:1(11Z)) (SMP0009383, PW010241)

Organism: Saccharomyces cerevisiae
Category: Metabolic

Reactions and transport
1. Hydrogen Ion + Glycerone phosphate + NADPH => NADP + Glycerol 3-phosphate
2. (2E)-Hexadecenoyl-CoA + Glycerol 3-phosphate => Coenzyme A + 1-palmitoylglycerol 3-phosphate; catalysed by Glycerol-3-phosphate O-acyltransferase (GPT2, SCT1)
3. Palmityl-CoA + 1-palmitoylglycerol 3-phosphate => Coenzyme A + PA(14:1(11Z)/18:0); catalysed by oleoyl-CoA: lysophosphatidate acyltransferase (LOA1, ALE1, TGL4, SLC1, TGL5)
4. Transport: PA(14:1(11Z)/18:0) [Endoplasmic Reticulum] => PA(14:1(11Z)/18:0) [Mitochondrial Outer Membrane]; transporter: ERMES COMPLEX (MMM1, MDM12, MDM10, MDM34)
5. Transport: PA(14:1(11Z)/18:0) [Mitochondrial Outer Membrane] => PA(14:1(11Z)/18:0) [Inner Membrane]; transporter: Ups1/Mdm35p heterodimer (UPS1, MDM35)
6. Cytidine triphosphate + Hydrogen Ion + PA(14:1(11Z)/18:0) => CDP-DG(14:1(11Z)/18:0) + Pyrophosphate; catalysed by Phosphatidate cytidylyltransferase (CDS1, TAM41); EC 2.7.7.41
7. CDP-DG(14:1(11Z)/18:0) + Glycerol 3-phosphate => Cytidine monophosphate + Hydrogen Ion + PGP(14:1(11Z)/18:0); catalysed by CDP-diacylglycerol--glycerol-3-phosphate 3-phosphatidyltransferase (PGS1); EC 2.7.8.5
8. Water + PGP(14:1(11Z)/18:0) => PG(14:1(11Z)/18:0) + Phosphate; catalysed by Phosphatidylglycerophosphatase GEP4, mitochondrial (GEP4); EC 3.1.3.27
9. PG(14:1(11Z)/18:0) + CDP-DG(18:0/20:1(11Z)) => Cytidine monophosphate + CL(14:1(11Z)/18:0/18:0/20:1(11Z)) + Hydrogen Ion; catalysed by Cardiolipin synthase (CMP-forming) (CRD1); EC 2.7.8.41
10. CL(14:1(11Z)/18:0/18:0/20:1(11Z)) => CL(14:1(11Z)/18:0/18:0/20:1(11Z)) (the change is not specified)
11. CL(14:1(11Z)/18:0/18:0/20:1(11Z)) => 1-MLCL(0:0/16:0/16:0/16:0); catalysed by lipase Cldp1 (CENPK1137D_3078)
12. 1-MLCL(0:0/16:0/16:0/16:0) => 2-MLCL(16:0/16:0/16:0/0:0)
13. 2-MLCL(16:0/16:0/16:0/0:0) => 2-MLCL(16:0/16:0/16:0/0:0) (the change is not specified)
14. 2-MLCL(16:0/16:0/16:0/0:0) => CL(14:1(11Z)/18:0/18:0/20:1(11Z)); catalysed by transacylase Taz1p (CENPK1137D_1833)

Proteins
Glycerol-3-phosphate O-acyltransferase 2 (GPT2, P36148); Glycerol-3-phosphate O-acyltransferase 1 (SCT1, P32784); acyl-CoA:lyso-phospholipid acyltransferase (ALE1, Q08548); Probable 1-acyl-sn-glycerol-3-phosphate acyltransferase (SLC1, P33333); Lipase 4 (TGL4, P36165); Lysophosphatidic acid:oleoyl-CoA acyltransferase 1 (LOA1, Q06508); Lipase 5 (TGL5, Q12043); CDP-diacylglycerol--glycerol-3-phosphate 3-phosphatidyltransferase (PGS1, P25578); Phosphatidate cytidylyltransferase, mitochondrial (TAM41, P53230); Phosphatidylglycerophosphatase GEP4, mitochondrial (GEP4, P38812); Protein UPS1, mitochondrial (UPS1, Q05776); Mitochondrial distribution and morphology protein 34 (MDM34, P53083); Phosphatidate cytidylyltransferase (CDS1, P38221); Mitochondrial distribution and morphology protein 35 (MDM35, O60200); Maintenance of mitochondrial morphology protein 1 (MMM1, P41800); Mitochondrial distribution and morphology protein 10 (MDM10, P18409); Mitochondrial distribution and morphology protein 12 (MDM12, Q92328); Cardiolipin synthase (CMP-forming) (CRD1, Q07560); lipase Cldp1 (CENPK1137D_3078, N1P9W4); transacylase Taz1p (CENPK1137D_1833, N1NWI7)

Metabolites
(2E)-Hexadecenoyl-CoA; 1-MLCL(0:0/16:0/16:0/16:0); 1-palmitoylglycerol 3-phosphate; 2-MLCL(16:0/16:0/16:0/0:0); CDP-DG(14:1(11Z)/18:0); CDP-DG(18:0/20:1(11Z)); CL(14:1(11Z)/18:0/18:0/20:1(11Z)); Coenzyme A; Cytidine monophosphate; Cytidine triphosphate; Glycerol 3-phosphate; Glycerone phosphate; Hydrogen Ion; NADP; NADPH; PA(14:1(11Z)/18:0); PG(14:1(11Z)/18:0); PGP(14:1(11Z)/18:0); Palmityl-CoA; Phosphate; Pyrophosphate; Water

Summary
The biosynthesis of cardiolipin (CL) begins in the endoplasmic reticulum. Glycerone phosphate interacts with an NADPH resulting in the release of NADP and glycerol 3-phosphate. Glycerol 3-phosphate reacts with glycerol-3-phosphate O-acyltransferase resulting in the release of 1-acyl-sn-glycerol 3-phosphate (lysophosphatidic acid or LysoPA). The resulting compound reacts with an acyl-CoA via lysophosphatidate acyltransferase, resulting in the release of a phosphatidic acid (PA or 1,2-diacyl-sn-glycerol 3-phosphate). Phosphatidic acid is transported to the mitochondrial outer membrane. Once in, it gets transported into the mitochondrial inner membrane. The phosphatidic acid reacts with cytidine triphosphate through a phosphatidate cytidyltransferase resulting in the release of a CDP-diacylglycerol (CDP-DG). The resulting compound reacts with a glycerol 3-phosphate through a CDP-diacylglycerol-glycerol-3-phosphate 3-phosphatidyltransferase resulting in the release of cytidine monophosphate and phosphatidylglycerophosphate (PGP). PGP reacts with phosphatidylglycerophosphatase GEP4 resulting in the release of phosphatidylglycerol (PG). PG reacts with a CDP-DG through a cardiolipin synthase resulting in the release of CL and cytidine monophosphate. Cardiolipin remodelling begins with the removal of an acyl chain to form 1-monolysocardiolipin (1-MLCL) via the lipase Cld1p. This is followed by the enzyme Taz1p transferring an acyl chain from a phospholipid (e.g. phosphatidylcholine) to reform cardiolipin.